A KEGG organism pathway
Organism: Polaribacter sp. ALD11 (Prokaryotes > Bacteria > Bacteroidota > Polaribacter)
Projected from a reference pathway through KEGG orthologs, so not all of it need apply to this organism.
Only part of this genome's gene assignments is listed here.

[Reaction sequence 1]
(1) 5-Phospho-alpha-D-ribose 1-diphosphate + L-Glutamine => 5-Phosphoribosylamine. 5-Phosphoribosylamine + Diphosphate + L-Glutamate <=> L-Glutamine + 5-Phospho-alpha-D-ribose 1-diphosphate + H2O (R01072, EC 2.4.2.14). Catalysed by amidophosphoribosyltransferase: CW731_12505.
(2) 5-Phosphoribosylamine => 5'-Phosphoribosylglycinamide. ATP + 5-Phosphoribosylamine + Glycine <=> ADP + Orthophosphate + 5'-Phosphoribosylglycinamide (R04144, EC 6.3.4.13). Catalysed by phosphoribosylamine---glycine ligase: CW731_09465.
(3) 5'-Phosphoribosylglycinamide => 5'-Phosphoribosyl-N-formylglycinamide. 10-Formyltetrahydrofolate + 5'-Phosphoribosylglycinamide <=> Tetrahydrofolate + 5'-Phosphoribosyl-N-formylglycinamide (R04325, EC 2.1.2.2). Catalysed by phosphoribosylglycinamide formyltransferase 1: CW731_10370.
(4) 5'-Phosphoribosyl-N-formylglycinamide => 2-(Formamido)-N1-(5'-phosphoribosyl)acetamidine. ATP + 5'-Phosphoribosyl-N-formylglycinamide + L-Glutamine + H2O <=> ADP + Orthophosphate + 2-(Formamido)-N1-(5'-phosphoribosyl)acetamidine + L-Glutamate (R04463, EC 6.3.5.3). Catalysed by phosphoribosylformylglycinamidine synthase: CW731_01220.
(5) 2-(Formamido)-N1-(5'-phosphoribosyl)acetamidine => Aminoimidazole ribotide. ATP + 2-(Formamido)-N1-(5'-phosphoribosyl)acetamidine <=> ADP + Orthophosphate + Aminoimidazole ribotide (R04208, EC 6.3.3.1). Catalysed by phosphoribosylformylglycinamidine cyclo-ligase: CW731_08225.
(6) Aminoimidazole ribotide => 5-Carboxyamino-1-(5-phospho-D-ribosyl)imidazole. ATP + Aminoimidazole ribotide + HCO3- <=> ADP + Orthophosphate + 5-Carboxyamino-1-(5-phospho-D-ribosyl)imidazole (R07404, EC 6.3.4.18). Catalysed by 5-(carboxyamino)imidazole ribonucleotide synthase: CW731_13385.
(7) 5-Carboxyamino-1-(5-phospho-D-ribosyl)imidazole <=> 1-(5-Phospho-D-ribosyl)-5-amino-4-imidazolecarboxylate (R07405, EC 5.4.99.18). Catalysed by 5-(carboxyamino)imidazole ribonucleotide mutase: purE (CW731_13380).
(8) 1-(5-Phospho-D-ribosyl)-5-amino-4-imidazolecarboxylate <=> 1-(5'-Phosphoribosyl)-5-amino-4-(N-succinocarboxamide)-imidazole. ATP + 1-(5-Phospho-D-ribosyl)-5-amino-4-imidazolecarboxylate + L-Aspartate <=> ADP + Orthophosphate + 1-(5'-Phosphoribosyl)-5-amino-4-(N-succinocarboxamide)-imidazole (R04591, EC 6.3.2.6). Catalysed by phosphoribosylaminoimidazole-succinocarboxamide synthase: CW731_05110.
(9) 1-(5'-Phosphoribosyl)-5-amino-4-(N-succinocarboxamide)-imidazole <=> 1-(5'-Phosphoribosyl)-5-amino-4-imidazolecarboxamide. 1-(5'-Phosphoribosyl)-5-amino-4-(N-succinocarboxamide)-imidazole <=> Fumarate + 1-(5'-Phosphoribosyl)-5-amino-4-imidazolecarboxamide (R04559, EC 4.3.2.2). Catalysed by adenylosuccinate lyase: CW731_04030.
(10) 1-(5'-Phosphoribosyl)-5-amino-4-imidazolecarboxamide => 1-(5'-Phosphoribosyl)-5-formamido-4-imidazolecarboxamide. 10-Formyltetrahydrofolate + 1-(5'-Phosphoribosyl)-5-amino-4-imidazolecarboxamide <=> Tetrahydrofolate + 1-(5'-Phosphoribosyl)-5-formamido-4-imidazolecarboxamide (R04560, EC 2.1.2.3). Catalysed by phosphoribosylaminoimidazolecarboxamide formyltransferase / IMP cyclohydrolase: CW731_08785.
(11) 1-(5'-Phosphoribosyl)-5-formamido-4-imidazolecarboxamide <=> IMP. IMP + H2O <=> 1-(5'-Phosphoribosyl)-5-formamido-4-imidazolecarboxamide (R01127, EC 3.5.4.10). Catalysed by phosphoribosylaminoimidazolecarboxamide formyltransferase / IMP cyclohydrolase: CW731_08785.

[Reaction sequence 2]
(1) IMP => Xanthosine 5'-phosphate. IMP + NAD+ + H2O <=> Xanthosine 5'-phosphate + NADH + H+ (R01130, EC 1.1.1.205). Catalysed by IMP dehydrogenase: CW731_01890.
(2) Xanthosine 5'-phosphate => GMP. ATP + Xanthosine 5'-phosphate + Ammonia <=> AMP + Diphosphate + GMP (R01230, EC 6.3.5.2). Catalysed by GMP synthase (glutamine-hydrolysing): guaA (CW731_07855). Alternatively: ATP + Xanthosine 5'-phosphate + L-Glutamine + H2O <=> AMP + Diphosphate + GMP + L-Glutamate (R01231, EC 6.3.5.2). Catalysed by GMP synthase (glutamine-hydrolysing): guaA.
(3) GMP <=> GDP. ATP + GMP <=> ADP + GDP (R00332, EC 2.7.4.8). Catalysed by guanylate kinase: CW731_10030.
(4) GDP <=> GTP. ATP + GDP <=> ADP + GTP (R00330, EC 2.7.4.6). Catalysed by nucleoside-diphosphate kinase: CW731_03875.

[Reaction sequence 3]
(1) IMP => N6-(1,2-Dicarboxyethyl)-AMP. GTP + IMP + L-Aspartate <=> GDP + Orthophosphate + N6-(1,2-Dicarboxyethyl)-AMP (R01135, EC 6.3.4.4). Catalysed by adenylosuccinate synthase: CW731_01570.
(2) N6-(1,2-Dicarboxyethyl)-AMP => AMP. N6-(1,2-Dicarboxyethyl)-AMP <=> Fumarate + AMP (R01083, EC 4.3.2.2). Catalysed by adenylosuccinate lyase: CW731_04030.
(3) AMP <=> ADP. ATP + AMP <=> 2 ADP (R00127, EC 2.7.4.3). Catalysed by adenylate kinase: CW731_14405.
(4) ADP <=> ATP. ATP + NDP <=> ADP + Nucleoside triphosphate (R00331, EC 2.7.4.6). Catalysed by nucleoside-diphosphate kinase: CW731_03875.

[Reaction sequence 4]
(1) ADP => dADP. dADP + Thioredoxin disulfide + H2O <=> Thioredoxin + ADP (R02017, EC 1.17.4.1). Catalysed by ribonucleoside-diphosphate reductase alpha chain: CW731_08210, CW731_11595; ribonucleoside-diphosphate reductase beta chain: CW731_11590.
(2) dADP <=> dATP. ATP + dADP <=> ADP + dATP (R01137, EC 2.7.4.6). Catalysed by nucleoside-diphosphate kinase: CW731_03875.
(3) New starting compound: GDP => dGDP. dGDP + Thioredoxin disulfide + H2O <=> GDP + Thioredoxin (R02019, EC 1.17.4.1). Catalysed by ribonucleoside-diphosphate reductase alpha chain: CW731_08210, CW731_11595; ribonucleoside-diphosphate reductase beta chain: CW731_11590.
(4) dGDP <=> dGTP. ATP + dGDP <=> ADP + dGTP (R01857, EC 2.7.4.6). Catalysed by nucleoside-diphosphate kinase: CW731_03875.
(5) New starting compound: CDP => dCDP. dCDP + Thioredoxin disulfide + H2O <=> Thioredoxin + CDP (R02024, EC 1.17.4.1). Catalysed by ribonucleoside-diphosphate reductase alpha chain: CW731_08210, CW731_11595; ribonucleoside-diphosphate reductase beta chain: CW731_11590.
(6) dCDP => dCTP. ATP + dCDP <=> ADP + dCTP (R02326, EC 2.7.4.6). Catalysed by nucleoside-diphosphate kinase: CW731_03875.
(7) New starting compound: UDP => dUDP. dUDP + Thioredoxin disulfide + H2O <=> Thioredoxin + UDP (R02018, EC 1.17.4.1). Catalysed by ribonucleoside-diphosphate reductase alpha chain: CW731_08210, CW731_11595; ribonucleoside-diphosphate reductase beta chain: CW731_11590.
(8) dUDP => dUTP. ATP + dUDP <=> ADP + dUTP (R02331, EC 2.7.4.6). Catalysed by nucleoside-diphosphate kinase: CW731_03875.

[Reaction sequence 5 (genes listed for only part of it)]
(1) GMP => Guanosine. GMP + H2O <=> Guanosine + Orthophosphate (R01227, EC 3.1.3.5). Catalysed by 5'-nucleotidase: CW731_02680; 5'/3'-nucleotidase: CW731_13985; 5'-nucleotidase / UDP-sugar diphosphatase: CW731_01865.
(2) Guanosine <=> Guanine. Guanosine + Orthophosphate <=> Guanine + alpha-D-Ribose 1-phosphate (R02147, EC 2.4.2.1). Catalysed by purine-nucleoside phosphorylase: CW731_14200.
(3) Guanine => Xanthine. Guanine + H2O <=> Xanthine + Ammonia (R01676, EC 3.5.4.3). Catalysed by guanine deaminase: CW731_04320.
(4) Xanthine => Urate. Reaction R02103 or R02107.

[Further reactions]
  IMP => Inosine. IMP + H2O <=> Inosine + Orthophosphate (R01126, EC 3.1.3.5). Catalysed by 5'-nucleotidase: CW731_02680; 5'/3'-nucleotidase: CW731_13985; 5'-nucleotidase / UDP-sugar diphosphatase: CW731_01865.
  AMP => Adenosine. AMP + H2O <=> Adenosine + Orthophosphate (R00183, EC 3.1.3.5). Catalysed by 5'-nucleotidase: CW731_02680; 5'/3'-nucleotidase: CW731_13985; 5'-nucleotidase / UDP-sugar diphosphatase: CW731_01865.
  Inosine <=> Hypoxanthine. Inosine + Orthophosphate <=> Hypoxanthine + alpha-D-Ribose 1-phosphate (R01863, EC 2.4.2.1). Catalysed by purine-nucleoside phosphorylase: CW731_14200.
  D-Ribose 5-phosphate => 5-Phospho-alpha-D-ribose 1-diphosphate. ATP + D-Ribose 5-phosphate <=> AMP + 5-Phospho-alpha-D-ribose 1-diphosphate (R01049, EC 2.7.6.1). Catalysed by ribose-phosphate pyrophosphokinase: CW731_10065.
  Adenine => Hypoxanthine. Adenine + H2O <=> Hypoxanthine + Ammonia (R01244, EC 3.5.4.2). Catalysed by adenine deaminase: ade (CW731_13850).
  Adenine <=> Deoxyadenosine. Deoxyadenosine + Orthophosphate <=> Adenine + 2-Deoxy-D-ribose 1-phosphate (R02557, EC 2.4.2.1). Catalysed by purine-nucleoside phosphorylase: CW731_14200.
  Deoxyadenosine => dAMP. ATP + Deoxyadenosine <=> ADP + dAMP (R02089, EC 2.7.1.76). Catalysed by deoxyadenosine/deoxycytidine kinase: CW731_05945.
  dAMP <=> dADP. ATP + dAMP <=> ADP + dADP (R01547, EC 2.7.4.3). Catalysed by adenylate kinase: CW731_14405.
  dAMP <=> Deoxyadenosine. dAMP + H2O <=> Deoxyadenosine + Orthophosphate (R02088, EC 3.1.3.5). Catalysed by 5'-nucleotidase: CW731_02680; 5'/3'-nucleotidase: CW731_13985; 5'-nucleotidase / UDP-sugar diphosphatase: CW731_01865.
  Deoxyinosine <=> Hypoxanthine. Deoxyinosine + Orthophosphate <=> Hypoxanthine + 2-Deoxy-D-ribose 1-phosphate (R02748, EC 2.4.2.1). Catalysed by purine-nucleoside phosphorylase: CW731_14200.
  Adenosine <=> Adenine. Adenosine + Orthophosphate <=> Adenine + alpha-D-Ribose 1-phosphate (R01561, EC 2.4.2.1). Catalysed by purine-nucleoside phosphorylase: CW731_14200.
  Xanthosine 5'-phosphate => Xanthosine. Xanthosine 5'-phosphate + H2O <=> Xanthosine + Orthophosphate (R02719, EC 3.1.3.5). Catalysed by 5'-nucleotidase: CW731_02680; 5'/3'-nucleotidase: CW731_13985; 5'-nucleotidase / UDP-sugar diphosphatase: CW731_01865.
  Xanthosine <=> Xanthine. Xanthosine + Orthophosphate <=> Xanthine + alpha-D-Ribose 1-phosphate (R02297, EC 2.4.2.1). Catalysed by purine-nucleoside phosphorylase: CW731_14200.
  ATP => 3',5'-Cyclic AMP. ATP <=> 3',5'-Cyclic AMP + Diphosphate (R00089, EC 4.6.1.1). Catalysed by adenylate cyclase: CW731_09715.
  3',5'-Cyclic AMP => AMP. 3',5'-Cyclic AMP + H2O <=> AMP (R00191, EC 3.1.4.53). Catalysed by 3',5'-cyclic-AMP phosphodiesterase: CW731_04250.
  dGTP => dGMP. dGTP + H2O <=> dGMP + Diphosphate (R01855, EC 3.6.1.-). Catalysed by XTP/dITP diphosphohydrolase: CW731_04405.
  dGMP <=> Deoxyguanosine. dGMP + H2O <=> Deoxyguanosine + Orthophosphate (R01968, EC 3.1.3.5). Catalysed by 5'-nucleotidase: CW731_02680; 5'/3'-nucleotidase: CW731_13985; 5'-nucleotidase / UDP-sugar diphosphatase: CW731_01865.
  dGMP <=> dGDP. ATP + dGMP <=> ADP + dGDP (R02090, EC 2.7.4.8). Catalysed by guanylate kinase: CW731_10030.
  N6-Succino-2-amino-2'-deoxyadenylate => dZMP. N6-Succino-2-amino-2'-deoxyadenylate <=> dZMP + Fumarate (R12851, EC 4.3.2.2). Catalysed by adenylosuccinate lyase: CW731_04030.
  dZMP => dZDP. dZMP + ATP <=> dZDP + ADP (R12852, EC 2.7.4.8). Catalysed by guanylate kinase: CW731_10030.
  dZDP => dZTP. dZDP + ATP <=> dZTP + ADP (R12853, EC 2.7.4.6). Catalysed by nucleoside-diphosphate kinase: CW731_03875.
  Deoxyguanosine <=> Guanine. Deoxyguanosine + Orthophosphate <=> Guanine + 2-Deoxy-D-ribose 1-phosphate (R01969, EC 2.4.2.1). Catalysed by purine-nucleoside phosphorylase: CW731_14200.
  dGTP => Deoxyguanosine. dGTP + H2O <=> Deoxyguanosine + Triphosphate (R01856, EC 3.1.5.1). Catalysed by dGTPase: CW731_11605.
  GTP => Guanosine 3'-diphosphate 5'-triphosphate. ATP + GTP <=> AMP + Guanosine 3'-diphosphate 5'-triphosphate (R00429, EC 2.7.6.5). Catalysed by GTP diphosphokinase / guanosine-3',5'-bis(diphosphate) 3'-diphosphatase: CW731_01580.
  Guanosine 3'-diphosphate 5'-triphosphate <=> Guanosine 3',5'-bis(diphosphate). Guanosine 3'-diphosphate 5'-triphosphate + H2O <=> Guanosine 3',5'-bis(diphosphate) + Orthophosphate (R03409, EC 3.6.1.11, 3.6.1.40). Catalysed by exopolyphosphatase / guanosine-5'-triphosphate,3'-diphosphate pyrophosphatase: CW731_07520.
  Guanosine 3',5'-bis(diphosphate) <=> GDP. Guanosine 3',5'-bis(diphosphate) + H2O <=> GDP + Diphosphate (R00336, EC 3.1.7.2). Catalysed by GTP diphosphokinase / guanosine-3',5'-bis(diphosphate) 3'-diphosphatase: CW731_01580.
  GTP => 3',5'-Cyclic GMP. GTP <=> 3',5'-Cyclic GMP + Diphosphate (R00434, EC 4.6.1.1). Catalysed by adenylate cyclase: CW731_09715.
  IDP <=> ITP. ATP + IDP <=> ADP + ITP (R00722, EC 2.7.4.6). Catalysed by nucleoside-diphosphate kinase: CW731_03875.
  ITP => IMP. ITP + H2O <=> IMP + Diphosphate (R00720, EC 3.6.1.66). Catalysed by XTP/dITP diphosphohydrolase: CW731_04405.
  alpha-D-Ribose 1-phosphate <=> D-Ribose 5-phosphate (R01057, EC 5.4.2.2). Catalysed by phosphoglucomutase: CW731_06045.
  XTP => Xanthosine 5'-phosphate. XTP + H2O <=> Xanthosine 5'-phosphate + Diphosphate (R02720, EC 3.6.1.66). Catalysed by XTP/dITP diphosphohydrolase: CW731_04405.
  dIDP <=> dITP. ATP + dIDP <=> ADP + dITP (R03530, EC 2.7.4.6). Catalysed by nucleoside-diphosphate kinase: CW731_03875.
  dITP => 2'-Deoxyinosine 5'-phosphate. dITP + H2O <=> 2'-Deoxyinosine 5'-phosphate + Diphosphate (R03531, EC 3.6.1.66). Catalysed by XTP/dITP diphosphohydrolase: CW731_04405.
  3'-AMP => Adenosine. 3'-AMP + H2O <=> Adenosine + Orthophosphate (R01562, EC 3.1.3.6). Catalysed by 5'/3'-nucleotidase: CW731_13985.
  Guanosine 3'-phosphate => Guanosine. Guanosine 3'-phosphate + H2O <=> Guanosine + Orthophosphate (R02148, EC 3.1.3.6). Catalysed by 5'/3'-nucleotidase: CW731_13985.
  Sulfate => Adenylyl sulfate. ATP + Sulfate <=> Diphosphate + Adenylyl sulfate (R00529, EC 2.7.7.4). Catalysed by sulfate adenylyltransferase subunit 1: CW731_13090; sulfate adenylyltransferase subunit 2: CW731_13085.

The pathway described above: Purine metabolism - Polaribacter sp. ALD11
KEGG pathway poa00230
Class: Metabolism > Nucleotide metabolism

[Modules complete in this genome]
  De novo purine biosynthesis, PRPP + glutamine => IMP (M00048)
  Adenine ribonucleotide biosynthesis, IMP => ADP,ATP (M00049)
  Guanine ribonucleotide biosynthesis, IMP => GDP,GTP (M00050)
  Deoxyribonucleotide biosynthesis, ADP/GDP/CDP/UDP => dATP/dGTP/dCTP/dUTP (M00053)
  PRPP biosynthesis, ribose-5P => PRPP (M00005)
